Methionine and cysteine metabolism in Homo sapiens
Subsystem of Homo sapiens (draeger-lab/SBTabEditor), a genome-scale metabolic model of Homo sapiens. It holds 46 reactions and 35 genes.

1. 2-Aminoacrylate sulfotransferase
   2-Aminoacrylate + Nicotinamide adenine dinucleotide phosphate - reduced + 3'-Phosphoadenylyl sulfate → L-Cysteate + Nicotinamide adenine dinucleotide phosphate + Adenosine 3',5'-bisphosphate  (cytosol)
   Genes: SULT1A3

2. L-Cysteate:2-oxoglutarate aminotransferase, EC 2.6.1.1
   L-Cysteate + 2-Oxoglutarate ⇌ 3-Sulfopyruvate + L-Glutamate  (cytosol)
   Genes: GOT1

3. L-sulfolactate dehydrogenase (NAD+), EC 1.1.1.310
   Nicotinamide adenine dinucleotide + Sl L c ⇌ 3-Sulfopyruvate + H+ + Nicotinamide adenine dinucleotide - reduced  (cytosol)
   Genes: MDH1 or MDH1B

4. Cysteine transaminase, EC 2.6.1.1, 2.6.1.3
   2-Oxoglutarate + L-Cysteine ⇌ L-Glutamate + Mercaptopyruvate  (cytosol)
   Genes: GOT1

5. 2-keto-4-methylthiobutyrate transamination, EC 2.6.1.5, 2.6.1.57
   2-keto-4-methylthiobutyrate + L-Glutamate ⇌ 2-Oxoglutarate + L-Methionine  (cytosol)

6. 3-sulfino-alanine transaminase (irreversible), EC 2.6.1.1
   3-Sulfino-L-alanine + 2-Oxoglutarate + H+ → 3-Sulfinopyruvate + L-Glutamate  (cytosol)
   Genes: GOT1

7. 3-sulfinopyruvate hydrolase (spotaneous reaction), EC 3.13.1.-
   3-Sulfinopyruvate + H2O → H+ + Pyruvate + Sulfite  (cytosol)

8. L-Cysteine L-homocysteine-lyase (deaminating) Cysteine metabolism EC:4.4.1.1
   L-Cysteine + H2O ⇌ Hydrosulfide + H+ + Ammonium + Pyruvate  (cytosol)
   Genes: CTH

9. L-Serine hydro-lyase (adding homocysteine) Glycine, serine and threonine metabolism EC:4.2.1.22
   Hydrosulfide + H+ + L-Serine → L-Cysteine + H2O  (cytosol)
   Genes: CBS or LOC102724560

10. Glutathione:cystine oxidoreductase, EC 1.8.4.4
   L Cystine + 2 Reduced glutathione ⇌ 2 L-Cysteine + Oxidized glutathione  (cytosol)

11. 3-mercaptolactate:cysteine reductase
   L-Cysteine + 3-Mercaptolactate + Nicotinamide adenine dinucleotide → H+ + 3-mercaptolactate-cysteine disulfide + Nicotinamide adenine dinucleotide - reduced  (cytosol)

12. NADPH:CoA-glutathione oxidoreductase EC:1.8.1.9, EC 1.8.1.10
   2 L-Cysteine + Nicotinamide adenine dinucleotide phosphate ⇌ L Cystine + H+ + Nicotinamide adenine dinucleotide phosphate - reduced  (cytosol)
   Genes: TXNRD2 or TXNRD1

13. Formation of sulfocysteine
   L-Cysteine + H+ + Sulfite ⇌ S-Sulfo-L-cysteine  (cytosol)

14. L-Cysteine:NAD+ Oxidoreductase;
   2 L-Cysteine + Nicotinamide adenine dinucleotide → L Cystine + H+ + Nicotinamide adenine dinucleotide - reduced  (cytosol)

15. Formation of Homocystine
   L-Homocystine + 2 Reduced glutathione ⇌ Oxidized glutathione + 2 L-Homocysteine  (cytosol)

16. Methionine synthase, EC 2.1.1.13
   5-Methyltetrahydrofolate + L-Homocysteine → H+ + L-Methionine + 5,6,7,8-Tetrahydrofolate  (cytosol)
   Genes: MTR

17. Methionine adenosyltransferase, EC 2.5.1.6
   ATP + H2O + L-Methionine → S-Adenosyl-L-methionine + Phosphate + Diphosphate  (cytosol)
   Genes: (MAT2B and MAT2A) or MAT1A or (MAT2B and MAT2A)

18. Histamine N-Methyltransferase
   S-Adenosyl-L-methionine + 5,6,7,8-Tetrahydrofolate → 5-Methyltetrahydrofolate + S-Adenosyl-L-homocysteine  (cytosol)
   Genes: HNMT

19. Adenosylhomocysteinase, EC 3.3.1.1
   S-Adenosyl-L-homocysteine + H2O ⇌ Adenosine + L-Homocysteine  (cytosol)
   Genes: AHCYL1 or AHCY or AHCYL1

20. Arylesterase, EC 3.4.22.40
   Homocysteine thiolactone + H2O ⇌ H+ + L-Homocysteine  (cytosol)

21. Cystathionine beta synthase, EC 4.2.1.22
   L-Homocysteine + L-Serine → L-Cystathionine + H2O  (cytosol)
   Genes: CBS

22. Cystathionine g lyase, EC 4.4.1.1
   L-Cystathionine + H2O → 2-Oxobutanoate + L-Cysteine + Ammonium  (cytosol)
   Genes: CTH or CTH

23. S-Adenosyl-L-Methionine:Sarcosine N-Methyltransferase
   S-Adenosyl-L-homocysteine + N,N-Dimethylglycine + H+ → S-Adenosyl-L-methionine + Sarcosine  (cytosol)
   Genes: SARDH or DMGDH

24. N-Acyl-Aliphatic-L-Amino Acid Amidohydrolase, EC 3.5.1.14
   N-Acetylmethionine + H2O ⇌ Acetate + L-Methionine  (cytosol)
   Genes: ACY1

25. Methionine Transaminase
   L-Methionine + Pyruvate ⇌ 4-Methyl-Thio-Oxo-Butyrate + L-Alanine  (cytosol)

26. Methionine Decarboxylase
   4-Methyl-Thio-Oxo-Butyrate + H+ → 3 Methylthiopropionate C4H7O2S + CO2  (cytosol)

27. L-Methionine oxidase, EC 1.4.3.2
   H2O + L-Methionine + O2 → 2-keto-4-methylthiobutyrate + Hydrogen peroxide + Ammonium  (cytosol)
   Genes: IL4I1

28. Sulfite oxidase, EC 1.8.2.1
   2 Ferricytochrome c [mitochondria] + H2O [cytosol] + Sulfite [cytosol] → 2 Ferrocytochrome C [mitochondria] + 2 H+ [cytosol] + Sulfate [cytosol]
   Genes: SUOX

29. 3-Mercaptopyruvate:cyanide sulfurtransferase Cysteine metabolism EC:2.8.1.2
   H+ + Mercaptopyruvate + Sulfite → Hydroxidodioxidosulfidosulfate(1-) + Pyruvate  (cytosol)
   Genes: MPST or TST

30. 3-Mercaptopyruvate:Cyanide Sulfurtransferase
   Mercaptopyruvate + Sulfite → Pyruvate + Thiosulfate  (cytosol)
   Genes: MPST or TST

31. 3-Mercaptolactate:NAD+ oxidoreductase irreversible, EC 1.1.1.27
   H+ + Mercaptopyruvate + Nicotinamide adenine dinucleotide - reduced ⇌ 3-Mercaptolactate + Nicotinamide adenine dinucleotide  (cytosol)
   Genes: LDHAL6A or LDHC or UEVLD or LDHAL6B or (LDHB and LDHA) or LDHC or LDHB or LDHA

32. 3-mercaptopyruvate sulfurtransferase, EC 2.8.1.2
   Hydrogen cyanide + Mercaptopyruvate → H+ + Pyruvate + Thiocyanate  (cytosol)
   Genes: MPST

33. 3-sulfino-alanine transaminase (irreversible), mitochondrial, EC 2.6.1.1
   3-Sulfino-L-alanine + 2-Oxoglutarate + H+ → 3-Sulfinopyruvate + L-Glutamate  (mitochondria)
   Genes: GOT2

34. 3-sulfinopyruvate hydrolase (spotaneous reaction), mitochondrial, EC 3.13.1.-
   3-Sulfinopyruvate + H2O → H+ + Pyruvate + Sulfite  (mitochondria)

35. Sulfite:oxygen oxidoreductase Sulfur metabolism EC:1.8.3.1
   H2O + O2 + Sulfite → Hydrogen peroxide + Sulfate  (mitochondria)
   Genes: SUOX

36. L-sulfolactate transport (cytosol to extracellular)
   Sl L c [cytosol] → Sl L c [extracellular space]

37. Putrescine:oxygen oxidoreductase (deaminating) Urea cycle and metabolism of amino groups EC:1.4.3.6, EC 1.4.3.10, 1.4.3.22
   H2O + O2 + Putrescine → 4-Aminobutanal + Hydrogen peroxide + Ammonium  (extracellular space)
   Genes: AOC1

38. Amino-Acid N-Acetyltransferase, EC 2.3.1.1
   Acetyl-CoA + L-Methionine ⇌ N-Acetylmethionine + Coenzyme A + H+  (mitochondria)
   Genes: NAGS

39. Amino-Acid N-Acetyltransferase
   Acetyl-CoA + L-Cysteine ⇌ N-acetyl-L-cysteine + Coenzyme A + H+  (mitochondria)
   Genes: NAGS

40. Phosphoadenylyl-sulfate reductase (thioredoxin), EC 1.8.4.8
   3'-Phosphoadenylyl sulfate + Reduced thioredoxin → 2 H+ + Adenosine 3',5'-bisphosphate + Sulfite + Oxidized thioredoxin  (cytosol)
   Genes: SULT1A3

41. Hypotaurine Oxidase, Extracellular
   2 Hypotaurine; 2-Aminoethanesulfinic acid + O2 → 2 Taurine  (extracellular space)

42. Acireductone Synthase (Homo Sapiens)
   2,3-diketo-5-methylthio-1-phosphopentane + H2O → 1,2-Dihydroxy-5-(methylthio)pent-1-en-3-one + H+ + Phosphate  (cytosol)

43. Acireductone dioxygenase, EC 1.13.11.54
   1,2-Dihydroxy-5-(methylthio)pent-1-en-3-one + O2 → 2-keto-4-methylthiobutyrate + Formate + H+  (cytosol)

44. L-serine deaminase, EC 4.3.1.15, 4.3.1.17, 4.3.1.19
   L-Serine → Ammonium + Pyruvate  (cytosol)
   Genes: SDS

45. 5- (Methylthio)-2, 3-Dioxopentyl-Phosphate Phosphohydrolase (Isomerizing)
   2,3-diketo-5-methylthio-1-phosphopentane + H2O → 1,2-Dihydroxy-5-(Methylthio)Pent-1-En-3-One + Phosphate  (cytosol)
   Genes: ENOPH1

46. 1, 2-Dihydroxy-5- (Methylthio)Pent-1-En-3-One:Oxygen Oxidoreductase (Formate-Forming)
   1,2-Dihydroxy-5-(Methylthio)Pent-1-En-3-One + O2 → 2-keto-4-methylthiobutyrate + Formate + 2 H+  (cytosol)
   Genes: ADI1

Genes: SULT1A3, GOT1, GOT2, LDHAL6A, LDHC, UEVLD, LDHAL6B, LDHB, LDHA, MPST, MAT2B, MAT2A, MAT1A, MTR, MDH1, MDH1B, SUOX, TXNRD2, TXNRD1, CTH, CBS, LOC102724560, AOC1, TST, NAGS, ACY1, SDS, AHCYL1, AHCY, HNMT, SARDH, DMGDH, ENOPH1, ADI1, IL4I1